Cardiolipin Biosynthesis CL(20:4(5Z,8Z,11Z,14Z)/20:4(5Z,8Z,11Z,14Z)/14:0/18:4(6Z,9Z,12Z,15Z)) (SMP0250494)

Organism: Homo sapiens
Category: Metabolite Pathway / Metabolic

Reactions among these elements
1. Dihydroxyacetone phosphate + NADH => Glycerol 3-phosphate + NAD; enzyme: Glycerol-3-phosphate dehydrogenase [NAD(+)], cytoplasmic (GPD1)
2. Arachidonyl-CoA + Glycerol 3-phosphate => Coenzyme A + LysoPA(20:4(5Z,8Z,11Z,14Z)/0:0); enzyme: Glycerol-3-phosphate acyltransferase (GPAM)
3. LysoPA(20:4(5Z,8Z,11Z,14Z)/0:0) + Arachidonyl-CoA => PA(20:4(5Z,8Z,11Z,14Z)/20:4(5Z,8Z,11Z,14Z)) + Coenzyme A; enzyme: 1-Acyl-sn-glycerol-3-phosphate acyltransferase epsilon (AGPAT5)
4. Cytidine triphosphate + PA(20:4(5Z,8Z,11Z,14Z)/20:4(5Z,8Z,11Z,14Z)) => Pyrophosphate + CDP-DG(20:4(5Z,8Z,11Z,14Z)/20:4(5Z,8Z,11Z,14Z)); enzyme: Phosphatidate cytidylyltransferase 2 (CDS2)
5. CDP-DG(20:4(5Z,8Z,11Z,14Z)/20:4(5Z,8Z,11Z,14Z)) + Glycerol 3-phosphate => PGP(20:4(5Z,8Z,11Z,14Z)/20:4(5Z,8Z,11Z,14Z)) + Cytidine monophosphate; enzyme: CDP-diacylglycerol--glycerol-3-phosphate 3-phosphatidyltransferase, mitochondrial (PGS1)

Proteins
Glycerol-3-phosphate dehydrogenase [NAD(+)], cytoplasmic (GPD1, P21695); 1-Acyl-sn-glycerol-3-phosphate acyltransferase epsilon (AGPAT5, Q9NUQ2); Phosphatidate cytidylyltransferase 2 (CDS2, O95674); CDP-diacylglycerol--glycerol-3-phosphate 3-phosphatidyltransferase, mitochondrial (PGS1, Q32NB8); Phosphatidylglycerophosphatase and protein-tyrosine phosphatase 1 (PTPMT1, Q8WUK0); Cardiolipin synthase (CRLS1, Q9UJA2); Glycerol-3-phosphate acyltransferase

Genes in the diagram
GPAM

Metabolites
Arachidonyl-CoA; CDP-DG(20:4(5Z,8Z,11Z,14Z)/20:4(5Z,8Z,11Z,14Z)); Coenzyme A; Cytidine monophosphate; Cytidine triphosphate; Dihydroxyacetone phosphate; Glycerol 3-phosphate; Hydrogen Ion; LysoPA(20:4(5Z,8Z,11Z,14Z)/0:0); NAD; NADH; PA(20:4(5Z,8Z,11Z,14Z)/20:4(5Z,8Z,11Z,14Z)); PG(16:0/16:0); PGP(20:4(5Z,8Z,11Z,14Z)/20:4(5Z,8Z,11Z,14Z)); Phosphate; Pyrophosphate; Water

Summary
Cardiolipin (CL) is an important component of the inner mitochondrial membrane where it constitutes about 20% of the total lipid composition. It is essential for the optimal function of numerous enzymes that are involved in mitochondrial energy metabolism (Wikipedia). Cardiolipin biosynthesis occurs mainly in the mitochondria, but there also exists an alternative synthesis route for CDP-diacylglycerol that takes place in the endoplasmic reticulum. This second route may supplement this pathway. All membrane-localized enzymes are coloured dark green in the image. First, dihydroxyacetone phosphate (or glycerone phosphate) from glycolysis is used by the cytosolic enzyme glycerol-3-phosphate dehydrogenase [NAD(+)] to synthesize sn-glycerol 3-phosphate. Second, the mitochondrial outer membrane enzyme glycerol-3-phosphate acyltransferase esterifies an acyl-group to the sn-1 position of sn-glycerol 3-phosphate to form 1-acyl-sn-glycerol 3-phosphate (lysophosphatidic acid or LPA). Third, the enzyme 1-acyl-sn-glycerol-3-phosphate acyltransferase converts LPA into phosphatidic acid (PA or 1,2-diacyl-sn-glycerol 3-phosphate) by esterifying an acyl-group to the sn-2 position of the glycerol backbone. PA is then transferred to the inner mitochondrial membrane to continue cardiolipin synthesis. Fourth, magnesium-dependent phosphatidate cytidylyltransferase catalyzes the conversion of PA into CDP-diacylglycerol. Fifth, CDP-diacylglycerol--glycerol-3-phosphate 3-phosphatidyltransferase synthesizes phosphatidylglycerophosphate (PGP). Sixth, phosphatidylglycerophosphatase and protein-tyrosine phosphatase dephosphorylates PGP to form phosphatidylglycerol (PG). Last, cardiolipin synthase catalyzes the synthesis of cardiolipin by transferring a phosphatidyl group from a second CDP-diacylglycerol to PG. It requires a divalent metal cation cofactor.

References
PMID 16678169, PMID 21173190, PMID 22409430, PMID 18238778, PMID 24549054, PMID 7772607, PMID 14702039, PMID 17974005